Cardiolipin Biosynthesis CL(i-12:0/a-21:0/i-22:0/i-13:0) (SMP0050708, PW051616)

Organism: Homo sapiens
Category: Disease

Summary
Cardiolipin (CL) is an important component of the inner mitochondrial membrane where it constitutes about 20% of the total lipid composition. It is essential for the optimal function of numerous enzymes that are involved in mitochondrial energy metabolism. (Wikipedia) Cardiolipin biosynthesis occurs mainly in the mitochondria, but there also exists an alternative synthesis route for CDP-diacylglycerol that takes place in the endoplasmic reticulum. This second route may supplement this pathway. All membrane-localized enzymes are coloured dark green in the image. First, dihydroxyacetone phosphate (or glycerone phosphate) from glycolysis is used by the cytosolic enzyme glycerol-3-phosphate dehydrogenase [NAD(+)] to synthesize sn-glycerol 3-phosphate. Second, the mitochondrial outer membrane enzyme glycerol-3-phosphate acyltransferase esterifies an acyl-group to the sn-1 position of sn-glycerol 3-phosphate to form 1-acyl-sn-glycerol 3-phosphate (lysophosphatidic acid or LPA). Third, the enzyme 1-acyl-sn-glycerol-3-phosphate acyltransferase converts LPA into phosphatidic acid (PA or 1,2-diacyl-sn-glycerol 3-phosphate) by esterifying an acyl-group to the sn-2 position of the glycerol backbone. PA is then transferred to the inner mitochondrial membrane to continue cardiolipin synthesis. Fourth, magnesium-dependent phosphatidate cytidylyltransferase catalyzes the conversion of PA into CDP-diacylglycerol. Fifth, CDP-diacylglycerol--glycerol-3-phosphate 3-phosphatidyltransferase synthesizes phosphatidylglycerophosphate (PGP). Sixth, phosphatidylglycerophosphatase and protein-tyrosine phosphatase dephosphorylates PGP to form phosphatidylglycerol (PG). Last, cardiolipin synthase catalyzes the synthesis of cardiolipin by transferring a phosphatidyl group from a second CDP-diacylglycerol to PG. It requires a divalent metal cation cofactor. Newly synthesized cardiolipins undergo remodeling, a process carried out by the enzyme tafazzin. A mutated tafazzin gene disrupts this post-synthetic remodeling and causes Barth syndrome (BTHS), an X-linked human disease (PMID: 16973164). BTHS patients seem to lack acyl specificity and consequently, many potential cardiolipin species can exist (PMID: 16226238).

Steps
1. NADH + Dihydroxyacetone phosphate + Hydrogen Ion => NAD + Glycerol 3-phosphate; catalysed by Glycerol-3-phosphate dehydrogenase [NAD(+)], cytoplasmic (GPD1)
2. Isododecanoyl-CoA + Glycerol 3-phosphate => Coenzyme A + LPA(i-12:0/0:0); catalysed by Glycerol-3-phosphate acyltransferase 1, mitochondrial (GPAM)
3. LPA(i-12:0/0:0) + Anteisoheneicosanoyl-CoA => Coenzyme A + PA(i-12:0/a-21:0); catalysed by 1-acyl-sn-glycerol-3-phosphate acyltransferase epsilon (AGPAT5)
4. Cytidine triphosphate + PA(i-12:0/a-21:0) => CDP-DG(i-12:0/a-21:0) + Pyrophosphate; catalysed by Phosphatidate cytidylyltransferase 2 (CDS2); EC 2.7.7.41
5. CDP-DG(i-12:0/a-21:0) + Glycerol 3-phosphate => Cytidine monophosphate + PGP(i-12:0/a-21:0); catalysed by CDP-diacylglycerol--glycerol-3-phosphate 3-phosphatidyltransferase, mitochondrial (PGS1); EC 2.7.8.5
6. Water + PGP(i-12:0/a-21:0) => Phosphate + PG(i-12:0/a-21:0); catalysed by Phosphatidylglycerophosphatase and protein-tyrosine phosphatase 1 (PTPMT1)
7. CDP-DG(i-22:0/i-13:0) + PG(i-12:0/a-21:0) => Cytidine monophosphate + CL(i-12:0/a-21:0/i-22:0/i-13:0); catalysed by Cardiolipin synthase (CRLS1)

Linked pathways
Glycolysis via Dihydroxyacetone phosphate

Proteins
Phosphatidate cytidylyltransferase 2 (CDS2, O95674); Cardiolipin synthase (CRLS1, Q9UJA2); CDP-diacylglycerol--glycerol-3-phosphate 3-phosphatidyltransferase, mitochondrial (PGS1, Q32NB8); Glycerol-3-phosphate acyltransferase 1, mitochondrial (GPAM, Q9HCL2); Glycerol-3-phosphate dehydrogenase [NAD(+)], cytoplasmic (GPD1, P21695); Phosphatidylglycerophosphatase and protein-tyrosine phosphatase 1 (PTPMT1, Q8WUK0); 1-acyl-sn-glycerol-3-phosphate acyltransferase epsilon (AGPAT5, Q9NUQ2)

Metabolites
Anteisoheneicosanoyl-CoA; CDP-DG(i-12:0/a-21:0); CDP-DG(i-22:0/i-13:0); CL(i-12:0/a-21:0/i-22:0/i-13:0); Coenzyme A; Cytidine monophosphate; Cytidine triphosphate; Dihydroxyacetone phosphate; Glycerol 3-phosphate; Hydrogen Ion; Isododecanoyl-CoA; LPA(i-12:0/0:0); NAD; NADH; PA(i-12:0/a-21:0); PG(i-12:0/a-21:0); PGP(i-12:0/a-21:0); Phosphate; Pyrophosphate; Water

References
PMID 16678169, PMID 21173190, PMID 22409430, PMID 18238778, PMID 16460752, PMID 24549054, PMID 7772607, PMID 14702039, PMID 17974005